Phospholipid Biosynthesis CL(18:2(9Z,12Z)/18:2(9Z,12Z)/18:2(9Z,12Z)/18:2(9Z,12Z)) (SMP0121354, PW122662)

Organism: Pseudomonas aeruginosa
Category: Metabolite Pathway / Metabolic
Propagated by homology from SMP0001041

Description
Phospholipids are membrane components in P. aeruginosa. All phospholipids contain sn-glycerol-3-phosphate esterified with fatty acids at the sn-1 and sn-2 positions. The reaction starts from a glycerone phosphate (dihydroxyacetone phosphate) produced in glycolysis. The glycerone phosphate is transformed into an sn-glycerol 3-phosphate (glycerol 3 phosphate) by NADPH-driven glycerol-3-phosphate dehydrogenase. sn-Glycerol 3-phosphate is transformed to a 1-acyl-sn-glycerol 3-phosphate (lysophosphatidic acid). This can be achieved by an sn-glycerol-3-phosphate acyltransferase that interacts either with a long-chain acyl-CoA or with an acyl-[acp]. The 1-acyl-sn-glycerol 3-phosphate is transformed into a 1,2-diacyl-sn-glycerol 3-phosphate (phosphatidic acid) through a 1-acylglycerol-3-phosphate O-acyltransferase. This compound is then converted into a CPD-diacylglycerol through a CTP phosphatidate cytididyltransferase. CPD-diacylglycerol can be transformed either into an L-1-phosphatidylserine or an L-1-phosphatidylglycerol-phosphate through a phosphatidylserine synthase or a phosphatidylglycerophosphate synthase, respectively. The L-1-phosphatidylserine transforms into L-1-phosphatidylethanolamine through a phosphatidylserine decarboxylase. On the other hand, L-1-phosphatidylglycerol-phosphate gets transformed into an L-1-phosphatidyl-glycerol through a phosphatidylglycerophosphatase. These 2 products combine to produce a cardiolipin and an ethanolamine. The L-1 phosphatidyl-glycerol can also interact with cardiolipin synthase resulting in a glycerol and a cardiolipin.

Proteins
Cardiolipin synthase A (clsA, B7V5T6); acyl-[acp]; Phosphatidylserine decarboxylase proenzyme (psd, A6VD70); Glycerol-3-phosphate acyltransferase (plsB, B7V2U0)

Metabolites
CDP-DG(18:2(9Z,12Z)/18:2(9Z,12Z)); CL(18:2(9Z,12Z)/18:2(9Z,12Z)/18:2(9Z,12Z)/18:2(9Z,12Z)); Carbon dioxide; Coenzyme A; Cytidine monophosphate; Cytidine triphosphate; Dihydroxyacetone phosphate; Ethanolamine; Glycerol; Glycerol 3-phosphate; Hydrogen Ion; L-Serine; LPA(18:2(9Z,12Z)/0:0); Linoleoyl-CoA; NADP; NADPH; PA(18:2(9Z,12Z)/18:2(9Z,12Z)); PE(18:2(9Z,12Z)/18:2(9Z,12Z)); PG(18:2(9Z,12Z)/18:2(9Z,12Z)); PGP(18:2(9Z,12Z)/18:2(9Z,12Z)); PS(18:2(9Z,12Z)/18:2(9Z,12Z)); Phosphate; Pyrophosphate; Water; a holo-[acyl-carrier protein]

Steps
1. Dihydroxyacetone phosphate + Hydrogen Ion + NADPH => NADP + Glycerol 3-phosphate; catalyst: glycerol-3-phosphate dehydrogenase (aerobic); EC 1.1.1.94
2. Linoleoyl-CoA + Glycerol 3-phosphate => Coenzyme A + LPA(18:2(9Z,12Z)/0:0); catalyst: Glycerol-3-phosphate acyltransferase (plsB)
3. Linoleoyl-CoA + LPA(18:2(9Z,12Z)/0:0) => Coenzyme A + PA(18:2(9Z,12Z)/18:2(9Z,12Z))
4. Cytidine triphosphate + Hydrogen Ion + PA(18:2(9Z,12Z)/18:2(9Z,12Z)) => CDP-DG(18:2(9Z,12Z)/18:2(9Z,12Z)) + Pyrophosphate
5. CDP-DG(18:2(9Z,12Z)/18:2(9Z,12Z)) + L-Serine => Cytidine monophosphate + Hydrogen Ion + PS(18:2(9Z,12Z)/18:2(9Z,12Z))
6. Hydrogen Ion + PS(18:2(9Z,12Z)/18:2(9Z,12Z)) => Carbon dioxide + PE(18:2(9Z,12Z)/18:2(9Z,12Z)); catalyst: Phosphatidylserine decarboxylase proenzyme (psd)
7. CDP-DG(18:2(9Z,12Z)/18:2(9Z,12Z)) + Glycerol 3-phosphate => Cytidine monophosphate + PGP(18:2(9Z,12Z)/18:2(9Z,12Z)) + Hydrogen Ion; EC 2.7.8.5
8. Water + PGP(18:2(9Z,12Z)/18:2(9Z,12Z)) => Phosphate + PG(18:2(9Z,12Z)/18:2(9Z,12Z)); catalyst: phosphatidylglycerophosphatase
9. PE(18:2(9Z,12Z)/18:2(9Z,12Z)) + PG(18:2(9Z,12Z)/18:2(9Z,12Z)) => CL(18:2(9Z,12Z)/18:2(9Z,12Z)/18:2(9Z,12Z)/18:2(9Z,12Z)) + Ethanolamine
10. 2 PG(18:2(9Z,12Z)/18:2(9Z,12Z)) => CL(18:2(9Z,12Z)/18:2(9Z,12Z)/18:2(9Z,12Z)/18:2(9Z,12Z)) + Glycerol; catalyst: cardiolipin synthase (clsA); EC 2.7.8.-
11. LPA(18:2(9Z,12Z)/0:0) + acyl-[acp] => a holo-[acyl-carrier protein] + PA(18:2(9Z,12Z)/18:2(9Z,12Z)); EC 2.3.1.51
12. acyl-[acp] + Glycerol 3-phosphate => a holo-[acyl-carrier protein] + LPA(18:2(9Z,12Z)/0:0); catalyst: Glycerol-3-phosphate acyltransferase (plsB); EC 2.3.1.15

Linked pathways
Glycolysis and Pyruvate Dehydrogenase (SMP0000807) via Dihydroxyacetone phosphate

References
PMID 17038190, PMID 28767643, PMID 8654980, PMID 10984043, PMID 19047519